Amino sugar and nucleotide sugar metabolism in Ruminococcus sp. CAG:488
Subsystem of 1262959.0 (lanl/friendlyNets), a genome-scale metabolic model of Ruminococcus sp. CAG:488. It holds 10 reactions and 8 genes.
The model file names no subsystems; reactions are grouped by the subsystem or pathway that their identifiers have in BiGG, VMH, KEGG or MetaCyc, so a group may be only a fragment of its pathway.

1. CDPglucose 4,6-hydro-lyase (rxn01750_c0), EC 4.2.1.45
   CDP-glucose → CDP-4-dehydro-6-deoxy-D-glucose + H2O  (cytosol)
   Genes: CDA20730.1

2. UDP-N-acetylmuramate:NADP+ oxidoreductase (rxn02285_c0), EC 1.1.1.158, 1.3.1.98
   NADP + UDP-MurNAc ⇌ UDP-N-acetylglucosamine enolpyruvate + NADPH + H+  (cytosol)
   Genes: CDA18831.1

3. Acetyl-CoA:D-glucosamine-1-phosphate N-acetyltransferase (rxn03638_c0), EC 2.3.1.157
   D-Glucosamine1-phosphate + Acetyl-CoA → N-Acetyl-D-glucosamine1-phosphate + CoA + H+  (cytosol)
   Genes: CDA19822.1 and CDA19822.1

4. UTP:N-acetyl-alpha-D-glucosamine-1-phosphate uridylyltransferase (rxn00293_c0), EC 2.7.7.23
   UTP + N-Acetyl-D-glucosamine1-phosphate → PPi + UDP-N-acetylglucosamine  (cytosol)
   Genes: CDA19822.1 and CDA19822.1

5. Phosphoenolpyruvate:UDP-N-acetyl-D-glucosamine 1-carboxyvinyl-transferase (rxn00461_c0), EC 2.5.1.7
   UDP-N-acetylglucosamine + Phosphoenolpyruvate → Phosphate + UDP-N-acetylglucosamine enolpyruvate  (cytosol)
   Genes: CDA18974.1 or CDA19086.1

6. UDP-N-acetyl-D-glucosamine:NAD+ 6-oxidoreductase (rxn00298_c0), EC 1.1.1.136
   H2O + 2 NAD + UDP-N-acetylglucosamine ⇌ UDP-N-acetyl-D-glucosaminouronate + 2 NADH + 3 H+  (cytosol)
   Genes: CDA19810.1

7. UDP-N-acetyl-D-glucosamine 4-epimerase (rxn00295_c0), EC 5.1.3.2, 5.1.3.7
   UDP-N-acetylglucosamine → UDP-N-acetyl-D-galactosamine  (cytosol)

8. UDP-N-acetyl-D-glucosamine 2-epimerase (rxn00297_c0), EC 5.1.3.14
   UDP-N-acetylglucosamine → UDP-N-acetyl-D-mannosamine  (cytosol)

9. D-Glucosamine 1-phosphate 1,6-phosphomutase (rxn01485_c0), EC 5.4.2.10
   D-Glucosamine1-phosphate ⇌ D-Glucosamine phosphate  (cytosol)
   Genes: CDA20055.1

10. D-glucosamine-6-phosphate aminohydrolase (ketol isomerizing) (rxn00552_c0), EC 3.5.99.6
   H2O + D-Glucosamine phosphate → NH3 + D-fructose-6-phosphate  (cytosol)
   Genes: CDA19078.1

Genes: CDA20730.1, CDA19078.1, CDA18831.1, CDA18974.1, CDA19086.1, CDA19810.1, CDA19822.1, CDA20055.1